MetaCyc:L-homoserine biosynthesis in an organism or community that the file does not name
Subsystem of Model Exported from COBRA Toolbox (emilpaulitz/PCM), a genome-scale metabolic model of an organism or community that the file does not name. It holds 6 reactions and 4 genes.

1. ATP:L-aspartate 4-phosphotransferase (R00480_EXP_1), EC 2.7.2.4
   Adenosine 5-triphosphate + Aspartate → Adenosine 5-diphosphate + Aspartyl-4-phosphate  (chloroplast)
   Genes: ATBay_0_1G38120

2. L-Aspartate-4-semialdehyde:NADP+ oxidoreductase (phosphorylating) (reversible) (R02291_REV), EC 1.2.1.11
   NADPH + H+, proton + Aspartyl-4-phosphate → NADP+ + Orthophosphate + Aspartate 4-semialdehyde  (chloroplast)

3. L-Aspartate-4-semialdehyde:NADP+ oxidoreductase (phosphorylating) (R02291), EC 1.2.1.11
   NADP+ + Orthophosphate + Aspartate 4-semialdehyde → NADPH + H+, proton + Aspartyl-4-phosphate  (chloroplast)

4. ATP:L-aspartate 4-phosphotransferase (R00480_EXP_2), EC 2.7.2.4
   Adenosine 5-triphosphate + Aspartate → Adenosine 5-diphosphate + Aspartyl-4-phosphate  (chloroplast)
   Genes: ATBay_0_3G11100

5. ATP:L-aspartate 4-phosphotransferase (R00480_EXP_3), EC 2.7.2.4
   Adenosine 5-triphosphate + Aspartate → Adenosine 5-diphosphate + Aspartyl-4-phosphate  (chloroplast)
   Genes: ATBay_0_4G26840

6. ATP:L-aspartate 4-phosphotransferase (R00480_EXP_4), EC 2.7.2.4
   Adenosine 5-triphosphate + Aspartate → Adenosine 5-diphosphate + Aspartyl-4-phosphate  (chloroplast)
   Genes: ATBay_0_5G21080